Propanoate metabolism in Escherichia coli O91 H21 str B2F1
Subsystem of AGORA2 Escherichia coli O91 H21 str B2F1, a genome-scale metabolic model of Escherichia coli O91 H21 str B2F1, version 2.01. It holds 11 reactions and 13 genes.

1. Acetoacetyl Coenzyme A:Acetate Coa-Transferase (AACOAT), EC 6.2.1.16
   Acetoacetate + ATP + CoA → Acetoacetyl-CoA + AMP + Diphosphate  (cytosol)
   Genes: unknown gene and KEO_RS0116760

2. Methylmalonyl-CoA mutase (MMM2r), EC 5.4.99.2
   Succinyl-CoA ⇌ (R)-methylmalonyl-CoA(5-)  (cytosol)
   Genes: KEO_RS0108085

3. 2-Oxobutanoate formate lyase (OBTFL), EC 2.3.1.54
   2-Oxobutanoate + CoA → Formate + Propanoyl-CoA  (cytosol)
   Genes: (KEO_RS0109990 or KEO_RS0114615 or KEO_RS0112795) or KEO_RS0109990

4. 2-Methylcitrate Synthase (MCITS), EC 2.3.3.5
   H2O + Oxaloacetate + Propanoyl-CoA → 2-methylcitrate(3-) + CoA + H+  (cytosol)
   Genes: KEO_RS0102270

5. 2-methylcitrate dehydratase (MCITD), EC 4.2.1.79
   2-methylcitrate(3-) → (Z)-but-2-ene-1,2,3-tricarboxylate + H2O  (cytosol)
   Genes: KEO_RS0102275

6. 2-methylisocitrate dehydratase (MICITD), EC 4.2.1.99
   (Z)-but-2-ene-1,2,3-tricarboxylate + H2O → (2S,3R)-3-hydroxybutane-1,2,3-tricarboxylate  (cytosol)

7. methylisocitrate lyase (MCITL2), EC 4.1.3.30
   (2S,3R)-3-hydroxybutane-1,2,3-tricarboxylate ⇌ Pyruvate + Succinate  (cytosol)
   Genes: KEO_RS0102265

8. Phosphate acetyltransferase (PTA2), EC 2.3.1.8
   phosphate + Propanoyl-CoA → CoA + Propanoyl phosphate  (cytosol)
   Genes: KEO_RS0122445

9. Propionate kinase (PPAKr), EC 2.7.2.1
   ADP + Propanoyl phosphate ⇌ ATP + Propionate  (cytosol)
   Genes: (KEO_RS0122440 or KEO_RS0109985) or KEO_RS0109985

10. Acetate Coenzyme A Ligase (ADP-Forming) (ACCOAL), EC 6.2.1.13
   ATP + CoA + Propionate → ADP + phosphate + Propanoyl-CoA  (cytosol)
   Genes: KEO_RS0102280 and KEO_RS0105005

11. Acetyl Coenzyme A Synthase (Propionate) (ACS2), EC 6.2.1.17
   ATP + CoA + Propionate → AMP + Propanoyl-CoA + Diphosphate  (cytosol)
   Genes: KEO_RS0102280